AGORA2 Escherichia coli P0304816 13: Reactions with no subsystem
Organism: Escherichia coli P0304816 13
38 reactions and 12 genes.

1. ATP synthase (four protons for one ATP), periplasmatic
   ADP [cytosol] + 4 H+ [periplasm] + phosphate [cytosol] → ATP [cytosol] + H2O [cytosol] + 3 H+ [cytosol]

2. cytochrome oxidase bd (ubiquinol-8: 2 protons), periplasmatic
   2 H+ [cytosol] + 0.5 O2 [cytosol] + Ubiquinol-8 [cytosol] → H2O [cytosol] + 2 H+ [periplasm] + Ubiquinone-8 [cytosol]

3. formate dehydrogenase (quinone-8: 2 protons), periplasmatic
   Formate [cytosol] + 3 H+ [cytosol] + Ubiquinone-8 [cytosol] → CO2 [cytosol] + 2 H+ [periplasm] + Ubiquinol-8 [cytosol]

4. FMNH2-dependent monooxygenase, EC 1.14.14.5
   Reduced FMN + Isethionic acid + O2 → FMN + glycolaldehyde + H2O + H+ + Sulfite  (cytosol)
   Genes: ECP030481613_RS19225
   MetaNetX MNXR82815

5. FMNH2-dependent monooxygenase (methanesulfonate), EC 1.14.14.34, 1.14.14.5, 1.14.14.
   Reduced FMN + methanesulfonate + O2 → formaldehyde + FMN + H2O + H+ + Sulfite  (cytosol)
   Genes: ECP030481613_RS19225
   MetaNetX MNXR82816

6. FMNH2-dependent monooxygenase (ethanesulfonate)
   ethanesulfonate + Reduced FMN + O2 → Acetaldehyde + FMN + H2O + H+ + Sulfite  (cytosol)
   Genes: ECP030481613_RS19225
   MetaNetX MNXR82817

7. FMNH2-dependent monooxygenase (butanesulfonate), EC 1.14.14.5
   butanesulfonate + Reduced FMN + O2 → Butanal + FMN + H2O + H+ + Sulfite  (cytosol)
   Genes: ECP030481613_RS19225
   MetaNetX MNXR82818

8. FMN-dependent monooxygenase (hexanesulfonate)
   Reduced FMN + hexanesulfonate + O2 → FMN + H2O + H+ + hexanal + Sulfite  (cytosol)
   Genes: ECP030481613_RS19225
   MetaNetX MNXR94327

9. FMNH2-dependent monooxygenase (sulfoacetate)
   Reduced FMN + O2 + sulfoacetate → FMN + glyoxylate + H2O + H+ + Sulfite  (cytosol)
   Genes: ECP030481613_RS19225
   MetaNetX MNXR82820

10. frdo, EC 1.18.1.2
   Reduced ferredoxin + NADP+ → Oxidized ferredoxin + H+ + NADPH  (cytosol)
   Genes: ECP030481613_RS04225

11. hydrogen:ferredoxin oxidoreductase, EC 1.12.7.2
   Reduced ferredoxin → Oxidized ferredoxin + Hydrogen  (cytosol)

12. hydrogenase (ubiquinone-8: 2 protons), periplasmatic
   Hydrogen [cytosol] + 2 H+ [cytosol] + Ubiquinone-8 [cytosol] → 2 H+ [periplasm] + Ubiquinol-8 [cytosol]

13. Hydrogenase (menaquinone8: 2 protons), periplasmatic
   Hydrogen [cytosol] + 2 H+ [cytosol] + Menaquinone 8 [cytosol] → 2 H+ [periplasm] + Menaquinol 8 [cytosol]

14. Cytochrome oxidase, proton pump (Menaquinol), periplasmatic
   4 H+ [cytosol] + Menaquinol 8 [cytosol] + 0.5 O2 [cytosol] → H2O [cytosol] + 4 H+ [periplasm] + Menaquinone 8 [cytosol]

15. NADH dehydrogenase (menaquinone-8 & 0 protons), EC 1.6.5.3
   H+ + Menaquinone 8 + NADH → Menaquinol 8 + NAD+  (cytosol)
   Genes: ECP030481613_RS18155
   MetaNetX MNXR83428

16. cytochrome oxidase bd (menaquinol-8: 2 protons), periplasmatic
   2 H+ [cytosol] + Menaquinol 8 [cytosol] + 0.5 O2 [cytosol] → H2O [cytosol] + 2 H+ [periplasm] + Menaquinone 8 [cytosol]

17. bio1
   0.0079397 10-Formyltetrahydrofolate + 0.0079397 2-Demethylmenaquinone 8 + 0.0079397 5-Methyltetrahydrofolate + 0.0079397 acyl carrier protein + 0.0018061 Peptidoglycan polymer (n subunits) + 0.0079397 Adenosylcobalamin + 0.26756 L-alanine + 0.0079397 S-Adenosyl-L-methionine + 0.1934 L-arginine + 0.14833 L-asparagine + 0.14833 L-aspartate + 41.2914 ATP + 0.0079397 calcium(2+) + 0.0079397 Chloride + 0.0085871 cardiolipin (tetraoctadecanoyl, n-C18:0) + 0.0085871 cardiolipin (14-methyl-hexadecanoyl, anteiso-C17) + 0.0085871 cardiolipin (15-methyl-hexadecanoyl, iso-C17) + 0.0079397 CoA + 0.0079397 Co2+ + 0.025039 core oligosaccharide lipid A + 0.026124 CTP + 0.0079397 Cu2+ + 0.056954 L-cysteine + 0.013302 dATP + 0.013571 dCTP + 0.013571 dGTP + DNA replication + 0.02504 dTDP-L-rhamnose + 0.013302 dTTP + 0.0079397 FAD + 0.0079397 Fe2+ + 0.0079397 Fe3+ + 0.261 L-glutamine + 0.261 L-glutamate + 0.40933 Glycine + 0.0079397 Reduced glutathione + 0.042403 GTP + 41.257 H+ + 0.081948 L-histidine + 0.27043 L-isoleucine + 0.0079397 potassium + 0.02504 KDO(2)-lipid IV(A) with laurate + 0.34746 L-leucine + 0.3237 L-lysine + 0.1135 L-methionine + 0.0079397 magnesium + 0.0079397 Mn2+ + 0.0079397 Menaquinone 8 + 0.0079397 NAD+ + 0.0079397 NADP+ + 0.0085871 phosphatidylethanolamine (dioctadecanoyl, n-C18:0) + 0.0085871 Phosphatidylethanolamine (14-methyl-hexadecanoyl, anteiso-C17) + 0.0085871 Phosphatidylethanolamine (15-methyl-hexadecanoyl, iso-C17) + 0.0085871 Phosphatidylglycerol (dioctadecanoyl, n-C18:0) + 0.0085871 Phosphatidylglycerol (14-methyl-hexadecanoyl, anteiso-C17) + 0.0085871 Phosphatidylglycerol (15-methyl-hexadecanoyl, iso-C17) + 0.17619 L-phenylalanine + 0.0079397 Protoheme + 0.16103 L-proline + Protein biosynthesis + 0.0079397 Putrescine + 0.0079397 Pyridoxal 5-phosphate + 0.0079397 Ubiquinone-8 + 0.0079397 Riboflavin + RNA transcription + 0.21675 L-serine + 0.0079397 Siroheme + 0.0079397 sulfate + 0.0079397 Spermidine + 0.0079397 5,6,7,8-Tetrahydrofolate + 0.0079397 Thiamine diphosphate + 0.18684 L-threonine + 0.054496 L-tryptophan + 0.11104 L-tyrosine + 0.0018061 Undecaprenyl diphosphate + 0.028225 UTP + 0.30772 L-valine + 0.0079397 Zinc → 0.0072242 Peptidoglycan polymer (n-1 subunits) + 41.257 ADP + 0.0079397 apoprotein + Produced biomass + 0.0079397 Cobinamide + 0.0079397 5,6-Dimethylbenzimidazole + 45.354 H2O + 41.2491 phosphate + 0.18489 Diphosphate  (cytosol)

18. Dimethyl sulfoxide reductase (Menaquinol 8), EC 1.8.5.3
   Dimethyl sulfoxide + Menaquinol 8 → Dimethyl sulfide + H2O + Menaquinone 8  (cytosol)
   Genes: ECP030481613_RS19415 and ECP030481613_RS19425 and ECP030481613_RS19420
   MetaNetX MNXR26703

19. Dimethyl sulfoxide reductase (Menaquinol), periplasmatic
   Dimethyl sulfoxide [periplasm] + Menaquinol 8 [cytosol] → Dimethyl sulfide [periplasm] + H2O [periplasm] + Menaquinone 8 [cytosol]

20. Ammonia-forming cytochrome c nitrite reductase, periplasmic (Menaquinol), periplasmatic
   2 H+ [periplasm] + 3 Menaquinol 8 [cytosol] + Nitrite [periplasm] → 2 H2O [periplasm] + 3 Menaquinone 8 [cytosol] + Ammonium [periplasm]

21. Nitrate reductase (Menaquinol-8), periplasmatic
   2 H+ [cytosol] + Menaquinol 8 [cytosol] + Nitrate [cytosol] → H2O [cytosol] + 2 H+ [periplasm] + Menaquinone 8 [cytosol] + Nitrite [cytosol]

22. nitrite Reductase (NADH), EC 1.7.1.15
   5 H+ + 3 NADH + Nitrite → 2 H2O + 3 NAD+ + Ammonium  (cytosol)
   Genes: 1116189.3.3553_50.peg
   MetaNetX MNXR83471

23. Nitrite reductase (NADP), EC 1.7.1.4
   5 H+ + 3 NADPH + Nitrite → 2 H2O + 3 NADP+ + Ammonium  (cytosol)
   Genes: 1116189.3.3553_50.peg
   MetaNetX MNXR83472

24. Cytochrome c nitrite reductase, EC 1.7.2.2
   6 Ferricytochrome c + 2 H2O + Ammonium ⇌ 6 Ferrocytochrome C + 8 H+ + Nitrite  (cytosol)
   Genes: ECP030481613_RS03530
   MetaNetX MNXR93873

25. Respiratory nitrate reductase, periplasmic (Menaquinol), periplasmatic
   Menaquinol 8 [cytosol] + Nitrate [periplasm] → H2O [periplasm] + Menaquinone 8 [cytosol] + Nitrite [periplasm]

26. Ammonia-forming cytochrome c nitrite reductase, periplasmic (Ubiquinol), periplasmatic
   2 H+ [periplasm] + Nitrite [periplasm] + 3 Ubiquinol-8 [cytosol] → 2 H2O [periplasm] + Ammonium [periplasm] + 3 Ubiquinone-8 [cytosol]

27. Trimethylamine N-oxide reductase (menaquinol 8), EC 1.6.6.9
   H+ + Menaquinol 8 + Trimethylamine N-oxide → H2O + Menaquinone 8 + trimethylamine  (cytosol)
   Genes: ECP030481613_RS19425 and ECP030481613_RS19415 and ECP030481613_RS19420
   MetaNetX MNXR26708

28. Trimethylamine N-oxide reductase menaquinol 8 (extracellular) irreversible, periplasmatic
   H+ [periplasm] + Menaquinol 8 [cytosol] + Trimethylamine N-oxide [periplasm] → H2O [periplasm] + Menaquinone 8 [cytosol] + trimethylamine [periplasm]

29. Trimethylamine N-oxide reductase demethylmenaquinol 8 (extracellular), periplasmatic
   2-Demethylmenaquinol 8 [cytosol] + H+ [periplasm] + Trimethylamine N-oxide [periplasm] ⇌ 2-Demethylmenaquinone 8 [cytosol] + H2O [periplasm] + trimethylamine [periplasm]

30. Hydrogenase (Demethylmenaquinone-8: 2 protons), EC 1.12.99.6
   2-Demethylmenaquinone 8 + Hydrogen → 2-Demethylmenaquinol 8  (cytosol)
   Genes: (ECP030481613_RS19040 or ECP030481613_RS08875) and (ECP030481613_RS08890 or ECP030481613_RS19035)
   MetaNetX MNXR69268

31. Dimethyl sulfoxide reductase (Demethylmenaquinol 8), EC 1.8.5.3
   2-Demethylmenaquinol 8 + Dimethyl sulfoxide → 2-Demethylmenaquinone 8 + Dimethyl sulfide + H2O  (cytosol)
   Genes: ECP030481613_RS19420 and ECP030481613_RS19415 and ECP030481613_RS19425
   MetaNetX MNXR26772

32. NADH dehydrogenase (demethylmenaquinone-8 & 0 protons), EC 1.6.5.3
   2-Demethylmenaquinone 8 + H+ + NADH → 2-Demethylmenaquinol 8 + NAD+  (cytosol)
   Genes: ECP030481613_RS18155
   MetaNetX MNXR26765

33. Dimethyl sulfoxide reductase (2-demethylmenaquinone), periplasmatic
   2-Demethylmenaquinol 8 [cytosol] + Dimethyl sulfoxide [periplasm] → 2-Demethylmenaquinone 8 [cytosol] + Dimethyl sulfide [periplasm] + H2O [periplasm]

34. Trimethylamine N-oxide reductase (demethylmenaquinol 8), EC 1.6.6.9
   2-Demethylmenaquinol 8 + H+ + Trimethylamine N-oxide → 2-Demethylmenaquinone 8 + H2O + trimethylamine  (cytosol)
   Genes: ECP030481613_RS19415 and ECP030481613_RS19425 and ECP030481613_RS19420
   MetaNetX MNXR26771

35. NADH dehydrogenase (ubiquinone-8 ), EC 1.6.5.3
   H+ + NADH + Ubiquinone-8 → NAD+ + Ubiquinol-8  (cytosol)
   Genes: ECP030481613_RS18155
   MetaNetX MNXR83430

36. NADH dehydrogenase (ubiquinone-8 & 3.5 protons), periplasmatic
   4.5 H+ [cytosol] + NADH [cytosol] + Ubiquinone-8 [cytosol] → 3.5 H+ [periplasm] + NAD+ [cytosol] + Ubiquinol-8 [cytosol]

37. Nitrate reductase (Ubiquinol-8), periplasmatic
   2 H+ [cytosol] + Nitrate [cytosol] + Ubiquinol-8 [cytosol] → H2O [cytosol] + 2 H+ [periplasm] + Nitrite [cytosol] + Ubiquinone-8 [cytosol]

38. Respiratory nitrate reductase, periplasmic (Ubiquinol), periplasmatic
   Nitrate [periplasm] + Ubiquinol-8 [cytosol] → H2O [periplasm] + Nitrite [periplasm] + Ubiquinone-8 [cytosol]